One subsystem of Lu2019 - Genome scale metabolic model for Saccharomyces cerevisiae - yeastGEM8.5.0 (BioModels BIOMD0000001063), a genome-scale metabolic model of Saccharomyces cerevisiae: 5 reactions and 3 genes.
The model assigns no subsystems; reactions are grouped by the KEGG pathway of their KEGG reaction, so a group may be only a fragment of its pathway.

reaction | equation | compartment | EC | gene rule | PMID
4-hydroxybenzoate formation | 4-hydroxybenzoyl-CoA + H2O → 4-hydroxybenzoate + CoA + H+ | mitochondrion | - | - | 11583838
acetyl-CoA C-acetyltransferase | 2 acetyl-CoA ⇌ acetoacetyl-CoA + CoA | cytoplasm | 2.3.1.9 | ERG10 | -
acetyl-CoA C-acetyltransferase | 2 acetyl-CoA ⇌ acetoacetyl-CoA + CoA | mitochondrion | 2.3.1.9 | ERG10 | -
acetyl-CoA C-acyltransferase (acetyl-CoA) | CoA + acetoacetyl-CoA → 2 acetyl-CoA | peroxisome | 2.3.1.16 | POT1 | 12697341
4-hydroxy-4-methyl-2-oxoglutarate pyruvate-lyase (pyruvate-forming) | 4-hydroxy-4-methyl-2-oxoglutarate ⇌ 2 pyruvate | cytoplasm | 4.1.3.17, 4.1.1.3 | YER010C | -

Genes: ERG10, POT1, YER010C

Subsystem: Benzoate degradation